One subsystem of AGORA2 Staphylococcus capitis VCU116, a genome-scale metabolic model of Staphylococcus capitis VCU116, version 2.01: 74 reactions and 51 genes.

1. 2,3-Cyclic UMP 3-nucleotidohydrolase, EC 3.1.4.16
   2,3-cyclic UMP(1-) + Water → 3-UMP(2-) + proton  (cytosol)
   Genes: SEVCU116_RS06570 or SEVCU116_RS10260
   MetaNetX MNXR34

2. 2,3-Cyclic CMP 3-nucleotidohydrolase, EC 3.1.4.16
   2,3-Cyclic CMP + Water → 3-cmp + proton  (cytosol)
   Genes: SEVCU116_RS10260 or SEVCU116_RS06570
   MetaNetX MNXR35

3. 2,3-Cyclic AMP 3-nucleotidohydrolase, EC 3.1.4.16
   2,3-Cyclic AMP + Water → 3-AMP(2-) + proton  (cytosol)
   Genes: SEVCU116_RS10260 or SEVCU116_RS06570
   MetaNetX MNXR36

4. 2,3-Cyclic GMP 3-nucleotidohydrolase, EC 3.1.4.16
   2,3-Cyclic GMP + Water → 3-GMP + proton  (cytosol)
   Genes: SEVCU116_RS06570 or SEVCU116_RS10260
   MetaNetX MNXR37

5. Adenylate Kinase, EC 2.7.4.3
   AMP + ATP ⇌ 2 ADP  (cytosol)
   Genes: 904334.4.566_17.peg
   Rhea 12976; KEGG R00127; MetaNetX MNXR95450

6. adenylate kinase (Inorganic triphosphate), EC 2.7.4.3
   AMP + triphosphate(5-) ⇌ ADP + Diphosphate  (cytosol)
   Genes: WP_002432905.1 or SEVCU116_RS02880
   MetaNetX MNXR480

7. Adentylate Kinase (GTP), EC 2.7.4.10, 2.7.4.4
   AMP + GTP ⇌ ADP + GDP  (cytosol)
   Genes: 904334.4.566_17.peg
   MetaNetX MNXR95452

8. Adenylate Cyclase, EC 4.6.1.1
   ATP → 3,5-cyclic AMP(1-) + Diphosphate  (cytosol)
   Genes: (SEVCU116_RS09175 or WP_002433319.1) or (WP_002433319.1 or SEVCU116_RS09175)
   Rhea 15392; KEGG R00089; MetaNetX MNXR95444

9. ADPribose Diphosphatase, EC 3.6.1.13
   ADPribose + Water → AMP + 2 proton + alpha-D-Ribose 5-phosphate  (cytosol)
   Genes: SEVCU116_RS11310 or WP_002433666.1
   MetaNetX MNXR95480

10. 3, 5-Bisphosphate Nucleotidase, EC 3.1.3.7, 3.1.3.97
   Water + adenosine 3,5-bismonophosphate(4-) → AMP + hydrogenphosphate  (cytosol)
   Rhea 10043; KEGG R00188; MetaNetX MNXR96321

11. ATPcytidine 5-Phosphotransferase, EC 2.7.1.213, 2.7.1.48
   ATP + Cytidine → ADP + CMP + proton  (cytosol)
   Genes: SEVCU116_RS11825 or WP_002436118.1
   Rhea 24677; KEGG R00513; MetaNetX MNXR97041

12. cytidine kinase (GTP), EC 2.7.1.213, 2.7.1.48
   Cytidine + GTP → CMP + GDP + proton  (cytosol)
   Genes: SEVCU116_RS11825 or WP_002436118.1
   Rhea 28165; KEGG R00517; MetaNetX MNXR97042

13. Cytidylate Kinase (CMP), EC 2.7.4.14, 2.7.4.25
   ATP + CMP ⇌ ADP + CDP  (cytosol)
   Genes: SEVCU116_RS11230 or WP_002433890.1
   Rhea 11603; KEGG R00512; MetaNetX MNXR97047

14. adenylate kinase (CTP)
   AMP + CTP ⇌ ADP + CDP  (cytosol)
   Genes: 904334.4.566_17.peg

15. Nucleoside-Diphosphate Kinase (ATP:CDP), EC 2.7.4.6
   ATP + CDP ⇌ ADP + CTP  (cytosol)
   Genes: SEVCU116_RS11190 or WP_002433889.1
   Rhea 25240; KEGG R00570; MetaNetX MNXR101936

16. ribonucleoside-triphosphate reductase (CTP), EC 1.17.4.2
   CTP + Reduced thioredoxin → dCTP + Water + Oxidized thioredoxin  (cytosol)
   Genes: SEVCU116_RS03920
   KEGG R02022; MetaNetX MNXR104076

17. adenylate kinase (dCTP)
   AMP + dCTP ⇌ ADP + dCDP  (cytosol)
   Genes: 904334.4.566_17.peg

18. Cytidylate Kinase (dCMP), EC 2.7.4.13, 2.7.4.14, 2.7.4.25
   ATP + dCMP ⇌ ADP + dCDP  (cytosol)
   Genes: SEVCU116_RS11230 or WP_002433890.1
   Rhea 25097; KEGG R01665; MetaNetX MNXR97053

19. Nucleoside-Diphosphate Kinase (ATP:dCDP), EC 2.7.4.6
   ATP + dCDP ⇌ ADP + dCTP  (cytosol)
   Genes: SEVCU116_RS11190 or WP_002433889.1
   Rhea 27681; KEGG R02326; MetaNetX MNXR101939

20. Ribonucleoside-Diphosphate Reductase (CDP), EC 1.17.4.1
   CDP + Reduced thioredoxin → dCDP + Water + Oxidized thioredoxin  (cytosol)
   Genes: SEVCU116_RS05660 and SEVCU116_RS05650 and SEVCU116_RS05655
   KEGG R02024; MetaNetX MNXR104064

21. Deoxyuridine Kinase (ATP:Deoxyuridine), EC 2.7.1.145, 2.7.1.21
   ATP + Deoxyuridine → ADP + dUMP + proton  (cytosol)
   Genes: (WP_002435782.1 or SEVCU116_RS05005) or WP_002436172.1
   Rhea 28209; KEGG R02099; MetaNetX MNXR97817

22. Thymidylate Synthase, EC 2.1.1.45
   dUMP + 5,10-Methylenetetrahydrofolate → 7,8-Dihydrofolate + dTMP  (cytosol)
   Genes: 904334.4.2176_20.peg
   KEGG R02101; MetaNetX MNXR104889

23. DTMP Kinase, EC 2.7.4.12, 2.7.4.13, 2.7.4.9
   ATP + dTMP → ADP + dTDP  (cytosol)
   Genes: SEVCU116_RS06515 or WP_002436838.1
   Rhea 13520; KEGG R02094; MetaNetX MNXR97804

24. adenylate kinase (dTTP)
   AMP + dTTP ⇌ ADP + dTDP  (cytosol)
   Genes: 904334.4.566_17.peg

25. Nucleoside-Diphosphate Kinase (ATP:dTDP), EC 2.7.4.6
   ATP + dTDP ⇌ ADP + dTTP  (cytosol)
   Genes: SEVCU116_RS11190 or WP_002433889.1
   Rhea 27685; KEGG R02093; MetaNetX MNXR101937

26. ATP:dUMP Phosphotransferase, EC 3.2.1.18
   ATP + dUMP ⇌ ADP + dUDP  (cytosol)
   Genes: (WP_002435146.1 or SEVCU116_RS07360) or WP_002436838.1
   MetaNetX MNXR70065

27. adenylate kinase (dUTP)
   AMP + dUTP ⇌ ADP + dUDP  (cytosol)
   Genes: 904334.4.566_17.peg

28. Nucleoside-Diphosphate Kinase (ATP:dUDP), EC 2.7.4.6
   ATP + dUDP ⇌ ADP + dUTP  (cytosol)
   Genes: SEVCU116_RS11190 or WP_002433889.1
   Rhea 28585; KEGG R02331; MetaNetX MNXR101938

29. Deoxyuridine Phosphorylase, EC 2.4.2.1, 2.4.2.2, 2.4.2.3, 2.4.2.4
   Deoxyuridine + hydrogenphosphate ⇌ 2-Deoxy-D-ribose 1-phosphate + uracil  (cytosol)
   Genes: SEVCU116_RS05110 or (SEVCU116_RS05100 or WP_002469799.1) or WP_002469803.1
   Rhea 22827; KEGG R02484; MetaNetX MNXR97818

30. Inosine hydrolase, EC 3.2.2.8
   Water + Inosine → Hypoxanthine + D-ribose  (cytosol)
   Genes: SEVCU116_RS09795 or WP_002436128.1
   MetaNetX MNXR69281

31. Nucleoside-Diphosphate Kinase (ATP:GDP), EC 2.7.4.6
   ATP + GDP ⇌ ADP + GTP  (cytosol)
   Genes: SEVCU116_RS11190 or WP_002433889.1
   Rhea 27689; KEGG R00330; MetaNetX MNXR96119

32. Nucleoside-Diphosphate Kinase (ATP:DIDP), EC 2.7.4.6
   ATP + dIDP ⇌ ADP + dITP(4-)  (cytosol)
   Genes: WP_002433889.1
   Rhea 30942; KEGG R03530; MetaNetX MNXR101934

33. Nucleoside-Diphosphate Kinase (ATP:UDP), EC 2.7.4.6
   ATP + UDP ⇌ ADP + UTP  (cytosol)
   Genes: 904334.4.2209_16.peg
   Rhea 25101; KEGG R00156; MetaNetX MNXR101935

34. CTP Synthase (NH3), EC 6.3.4.2
   ATP + Ammonium + UTP → ADP + CTP + 2 proton + hydrogenphosphate  (cytosol)
   Genes: SEVCU116_RS05045 or (SEVCU116_RS09020 or WP_002433255.1)
   Rhea 16600; KEGG R00571; MetaNetX MNXR96944

35. UTPcytidine 5-phosphotransferase, EC 2.7.1.48
   Cytidine + UTP → CMP + proton + UDP  (cytosol)
   Genes: SEVCU116_RS11825 or WP_002436118.1
   MetaNetX MNXR73672

36. ribonucleoside-triphosphate reductase (UTP), EC 1.17.4.2
   Reduced thioredoxin + UTP → dUTP + Water + Oxidized thioredoxin  (cytosol)
   Genes: SEVCU116_RS03920
   KEGG R02023; MetaNetX MNXR104079

37. Uridine triphosphate:AMP phosphotransferase, EC 2.7.4.10
   AMP + UTP ⇌ ADP + UDP  (cytosol)
   Genes: 904334.4.566_17.peg
   MetaNetX MNXR73615

38. ATP:nucleoside-phosphate phosphotransferase
   ATP + Nucleoside phosphate ⇌ ADP + Nucleoside diphosphate  (cytosol)
   Genes: WP_002435146.1 or SEVCU116_RS07360

39. NTP phosphohydrolase
   Water + Nucleoside triphosphate ⇌ proton + Nucleoside diphosphate + hydrogenphosphate  (cytosol)
   Genes: WP_002469955.1

40. 5-Nucleotidase (AMP), EC 3.1.3.5
   AMP + Water → Adenosine + hydrogenphosphate  (cytosol)
   Genes: SEVCU116_RS08655
   Rhea 29378; KEGG R00183; MetaNetX MNXR102037

41. Adenosine Kinase, EC 2.7.1.20, 2.7.1.74
   Adenosine + ATP → ADP + AMP + proton  (cytosol)
   Genes: WP_002436006.1 or SEVCU116_RS01555
   Rhea 20827; KEGG R00185; MetaNetX MNXR95456

42. Purine-Nucleoside Phosphorylase (Adenosine), EC 2.4.2.1
   Adenosine + hydrogenphosphate ⇌ Adenine + alpha-D-Ribose 1-phosphate  (cytosol)
   Genes: SEVCU116_RS05110 or WP_002469803.1
   Rhea 27645; KEGG R01561; MetaNetX MNXR103343

43. Purine-Nucleoside Phosphorylase (Xanthosine), EC 2.4.2.-, 2.4.2.1
   hydrogenphosphate + xanthosine ⇌ alpha-D-Ribose 1-phosphate + Xanthine  (cytosol)
   Genes: SEVCU116_RS05110 or WP_002469803.1
   Rhea 27641; KEGG R02297; MetaNetX MNXR103349

44. Ribonucleoside-Diphosphate Reductase (ADP), EC 1.17.4.1
   ADP + Reduced thioredoxin → dADP + Water + Oxidized thioredoxin  (cytosol)
   Genes: SEVCU116_RS05655 and SEVCU116_RS05650 and SEVCU116_RS05660
   KEGG R02017; MetaNetX MNXR104060

45. adenylate kinase (dATP)
   AMP + dATP ⇌ ADP + dADP  (cytosol)
   Genes: 904334.4.566_17.peg

46. guanylate kinase (GMPdATP), EC 2.7.4.8
   dATP + GMP ⇌ dADP + GDP  (cytosol)
   Genes: SEVCU116_RS07360 or WP_002435146.1
   MetaNetX MNXR69139

47. Nucleoside-Diphosphate Kinase (ATP:dADP), EC 2.7.4.6
   ATP + dADP ⇌ ADP + dATP  (cytosol)
   Genes: SEVCU116_RS11190 or WP_002433889.1
   Rhea 27677; KEGG R01137; MetaNetX MNXR101940

48. ATP:AMP Phosphotransferase Ec:2.7.4.11
   ATP + dAMP(2-) ⇌ ADP + dADP  (cytosol)
   Genes: SEVCU116_RS02880 or WP_002432905.1
   MetaNetX MNXR68634

49. Ribonucleoside-Diphosphate Reductase (GDP), EC 1.17.4.1
   GDP + Reduced thioredoxin → dGDP + Water + Oxidized thioredoxin  (cytosol)
   Genes: SEVCU116_RS05650 and SEVCU116_RS05660 and SEVCU116_RS05655
   KEGG R02019; MetaNetX MNXR104062

50. adenylate kinase (dGTP)
   AMP + dGTP ⇌ ADP + dGDP  (cytosol)
   Genes: 904334.4.566_17.peg

51. Deoxyguanylate Kinase (dGMP:ATP), EC 2.7.4.12, 2.7.4.13, 2.7.4.8
   ATP + dGMP ⇌ ADP + dGDP  (cytosol)
   Genes: (WP_002435146.1 or SEVCU116_RS07360) or (WP_002435146.1 or SEVCU116_RS07360)
   Rhea 12700; KEGG R02090; MetaNetX MNXR97320

52. Nucleoside-Diphosphate Kinase (ATP:dGDP), EC 2.7.4.6
   ATP + dGDP ⇌ ADP + dGTP  (cytosol)
   Genes: SEVCU116_RS11190 or WP_002433889.1
   Rhea 27693; KEGG R01857; MetaNetX MNXR96118

53. Ribonucleoside-Diphosphate Reductase (UDP), EC 1.17.4.1
   Reduced thioredoxin + UDP → dUDP + Water + Oxidized thioredoxin  (cytosol)
   Genes: SEVCU116_RS05650 and SEVCU116_RS05660 and SEVCU116_RS05655
   KEGG R02018; MetaNetX MNXR104066

54. ribonucleoside-triphosphate reductase (ATP), EC 1.17.4.2
   ATP + Reduced thioredoxin → dATP + Water + Oxidized thioredoxin  (cytosol)
   Genes: SEVCU116_RS03920
   KEGG R02014; MetaNetX MNXR104070

55. ribonucleoside-triphosphate reductase (GTP), EC 1.17.4.2
   GTP + Reduced thioredoxin → dGTP + Water + Oxidized thioredoxin  (cytosol)
   Genes: SEVCU116_RS03920
   KEGG R02020; MetaNetX MNXR104073

56. Sulfate Adenylyltransferase, EC 2.7.7.4
   ATP + proton + sulfate → 5-adenylyl sulfate(2-) + Diphosphate  (cytosol)
   Genes: 904334.4.1525_4.peg or 904334.4.1527_11.peg
   KEGG R00529; MetaNetX MNXR104240

57. Adenylyl-Sulfate Kinase, EC 2.7.1.25
   5-adenylyl sulfate(2-) + ATP → ADP + proton + Phosphoadenosine phosphosulfate  (cytosol)
   Genes: 904334.4.769.peg
   Rhea 24155; KEGG R00509; MetaNetX MNXR95159

58. Thymidine Kinase (ATP:Thymidine), EC 2.7.1.145, 2.7.1.21
   ATP + Thymidine → ADP + dTMP + proton  (cytosol)
   Genes: (WP_002435782.1 or SEVCU116_RS05005) or WP_002436172.1
   KEGG R01567; MetaNetX MNXR104885

59. UMP Kinase, EC 2.7.4.14, 2.7.4.22, 2.7.4.4
   ATP + UMP ⇌ ADP + UDP  (cytosol)
   Genes: (SEVCU116_RS02880 or WP_002432905.1) or (WP_002435146.1 or SEVCU116_RS07360)
   KEGG R00158; MetaNetX MNXR105118

60. Adenylosuccinate Synthase, EC 6.3.4.4
   L-aspartate + GTP + IMP → N6-(1,2-Dicarboxyethyl)-AMP + GDP + 2 proton + hydrogenphosphate  (cytosol)
   Genes: 904334.4.1062.peg
   Rhea 15756; KEGG R01135; MetaNetX MNXR95495

61. ITPcytidine 5-phosphotransferase, EC 2.7.4.14
   Cytidine + ITP(3-) → CMP + proton + IDP(3-)  (cytosol)
   Genes: WP_002433890.1 or SEVCU116_RS11230
   MetaNetX MNXR73711

62. Nucleoside-Diphosphate Kinase (ATP:IDP), EC 2.7.4.6
   ATP + IDP(3-) ⇌ ADP + ITP(3-)  (cytosol)
   Genes: SEVCU116_RS11190 or WP_002433889.1
   Rhea 30350; KEGG R00722; MetaNetX MNXR101941

63. Deoxyadenosine Kinase, EC 2.7.1.145, 2.7.1.74, 2.7.1.76
   ATP + 2-deoxyadenosine → ADP + dAMP(2-) + proton  (cytosol)
   Genes: (SEVCU116_RS08685 or WP_002433144.1 or SEVCU116_RS08680) and (SEVCU116_RS08680 or SEVCU116_RS08685)
   Rhea 23455; KEGG R02089; MetaNetX MNXR97079

64. 5-Nucleotidase (dAMP), EC 3.1.3.5, 3.1.3.89
   dAMP(2-) + Water → 2-deoxyadenosine + hydrogenphosphate  (cytosol)
   Genes: SEVCU116_RS08655
   Rhea 29374; KEGG R02088; MetaNetX MNXR102036

65. Guanylate Kinase (GMP:ATP), EC 2.7.4.8
   ATP + GMP ⇌ ADP + GDP  (cytosol)
   Genes: (WP_002435146.1 or SEVCU116_RS07360) or (WP_002435146.1 or SEVCU116_RS07360)
   Rhea 20783; KEGG R00332; MetaNetX MNXR100144

66. GMP Reductase, EC 1.7.1.7
   GMP + 2 proton + Nicotinamide adenine dinucleotide phosphate - reduced → IMP + Nicotinamide adenine dinucleotide phosphate + Ammonium  (cytosol)
   Genes: 904334.4.2075.peg
   Rhea 17188; KEGG R01134; MetaNetX MNXR100382

67. IMP Dehydrogenase, EC 1.1.1.205
   Water + IMP + Nicotinamide adenine dinucleotide → proton + Nicotinamide adenine dinucleotide - reduced + Xanthosine 5-phosphate  (cytosol)
   Genes: 904334.4.209_19.peg
   Rhea 11711; KEGG R01130; MetaNetX MNXR100830

68. GMP Synthase, EC 6.3.5.2
   ATP + L-glutamine + Water + Xanthosine 5-phosphate → AMP + L-glutamate + GMP + 2 proton + Diphosphate  (cytosol)
   Genes: 904334.4.208_17.peg
   Rhea 11683; KEGG R01231; MetaNetX MNXR100384

69. 5-Nucleotidase (GMP), EC 3.1.3.5
   GMP + Water → Guanosine + hydrogenphosphate  (cytosol)
   Genes: SEVCU116_RS08655
   Rhea 27717; KEGG R01227; MetaNetX MNXR100381

70. Guanosine ribohydrolase, EC 3.2.2.1
   Guanosine + Water → Guanine + D-ribose  (cytosol)
   Genes: SEVCU116_RS09795
   MetaNetX MNXR69180

71. 5-Nucleotidase (XMP), EC 3.1.3.5
   Water + Xanthosine 5-phosphate → hydrogenphosphate + xanthosine  (cytosol)
   Genes: SEVCU116_RS08655
   Rhea 28533; KEGG R02719; MetaNetX MNXR102029

72. Xanthosine hydrolase, EC 3.2.2.8
   Water + xanthosine → D-ribose + Xanthine  (cytosol)
   Genes: SEVCU116_RS09795
   MetaNetX MNXR70077

73. 5-Nucleotidase (dGMP), EC 3.1.3.5, 3.1.3.89
   dGMP + Water → Deoxyguanosine + hydrogenphosphate  (cytosol)
   Genes: SEVCU116_RS08655
   Rhea 29382; KEGG R01968; MetaNetX MNXR102038

74. ATP:Deoxyguanosine 5-Phosphotransferase, EC 2.7.1.113
   ATP + Deoxyguanosine → ADP + dGMP + proton  (cytosol)
   Genes: ((SEVCU116_RS08685 or SEVCU116_RS08680) and (SEVCU116_RS08685 or WP_002433144.1 or SEVCU116_RS08680)) or (SEVCU116_RS08685 or WP_002433144.1 or SEVCU116_RS08680)
   MetaNetX MNXR1527

Genes: SEVCU116_RS06570, SEVCU116_RS10260, 904334.4.566_17.peg, WP_002432905.1, SEVCU116_RS02880, SEVCU116_RS09175, WP_002433319.1, WP_002436006.1, SEVCU116_RS01555, SEVCU116_RS11310, WP_002433666.1, 904334.4.769.peg, 904334.4.1062.peg, SEVCU116_RS05045, SEVCU116_RS09020, WP_002433255.1, SEVCU116_RS11825, WP_002436118.1, WP_002433890.1, SEVCU116_RS11230, SEVCU116_RS08685, WP_002433144.1, SEVCU116_RS08680, WP_002435146.1, SEVCU116_RS07360, SEVCU116_RS06515, WP_002436838.1, WP_002435782.1, SEVCU116_RS05005, WP_002436172.1, SEVCU116_RS05110, SEVCU116_RS05100, WP_002469799.1, WP_002469803.1, 904334.4.2075.peg, 904334.4.208_17.peg, SEVCU116_RS09795, 904334.4.209_19.peg, WP_002436128.1, SEVCU116_RS11190, WP_002433889.1, 904334.4.2209_16.peg, SEVCU116_RS08655, WP_002469955.1, SEVCU116_RS05655, SEVCU116_RS05650, SEVCU116_RS05660, SEVCU116_RS03920, 904334.4.1525_4.peg, 904334.4.1527_11.peg, 904334.4.2176_20.peg

Subsystem: Nucleotide interconversion